Pantothenate and CoA biosynthesis in Chlamydia trachomatis D/SotonD6
Subsystem of Path2Models BMID000000142357, a genome-scale metabolic model of Chlamydia trachomatis D/SotonD6. It holds 7 reactions and 5 genes.
The model assigns no subsystems; reactions are grouped by the KEGG pathway of their KEGG reaction, so a group may be only a fragment of its pathway. Arrows are two-way because the pipeline did not curate directions.

1. ATP:dephospho-CoA 3'-phosphotransferase (MNXR1772_i), EC 2.7.1.24
   H(+) + CoA + ADP ⇌ ATP + 3'-dephospho-CoA(2-)  (intracellular)
   Genes: SOTOND6_00521 or MetaCyc_GJU4_522_MONOMER
   KEGG R00130

2. ATP:pantetheine-4'-phosphate adenylyltransferase (MNXR4514_i), EC 2.7.7.3
   H(+) + ATP + D-pantetheine 4'-phosphate ⇌ diphosphate(3-) + 3'-dephospho-CoA(2-)  (intracellular)
   Genes: MetaCyc_GJU4_522_MONOMER
   KEGG R03035

3. (R)-4'-Phosphopantothenate:L-cysteine ligase (MNXR4400_i), EC 6.3.2.5
   (R)-4'-phosphopantothenate + L-cysteine zwitterion + CTP(3-) ⇌ H(+) + diphosphate(3-) + CMP + N-[(R)-4-phosphonatopantothenoyl]-L-cysteinate  (intracellular)
   KEGG R04231

4. N-[(R)-4'-Phosphopantothenoyl]-L-cysteine carboxy-lyase (MNXR4382_i), EC 4.1.1.36
   H(+) + N-[(R)-4-phosphonatopantothenoyl]-L-cysteinate ⇌ CO(2) + D-pantetheine 4'-phosphate  (intracellular)
   KEGG R03269

5. [Acyl-carrier-protein] 4'-pantetheine-phosphohydrolase (MNXR35616_i), EC 3.1.4.14
   H2O + holo-[acyl-carrier protein] ⇌ apo-[acyl-carrier protein] + D-pantetheine 4'-phosphate  (intracellular)
   KEGG R01623

6. CoA:apo-[acyl-carrier-protein] pantetheinephosphotransferase (MNXR35618_i), EC 2.7.8.-, 2.7.8.7
   CoA + apo-[acyl-carrier protein] ⇌ adenosine 3',5'-bisphosphate + holo-[acyl-carrier protein]  (intracellular)
   Genes: SOTOND6_00102 or MetaCyc_GJU4_104_MONOMER
   KEGG R01625

7. L-Valine:2-oxoglutarate aminotransferase (MNXR32586_i), EC 2.6.1.42, 2.6.1.6
   3-methyl-2-oxobutanoate + L-glutamate ⇌ L-valine zwitterion + 2-oxoglutarate  (intracellular)
   Genes: SOTOND6_00826
   KEGG R01214

Genes: SOTOND6_00521, MetaCyc_GJU4_522_MONOMER, SOTOND6_00102, MetaCyc_GJU4_104_MONOMER, SOTOND6_00826